# Flagellar assembly - Bacillus thuringiensis Al Hakam
KEGG pathway btl02040
Organism: Bacillus thuringiensis Al Hakam (Prokaryotes > Bacteria > Bacilli > Bacillus)
Derived from the reference map by orthology, which does not show that the pathway is active here.
Class: Cellular Processes > Cell motility

Genes
  BALH_1486: flagellar hook-basal body complex [K02408]
  BALH_1487: flagellar M-ring protein [K02409]
  BALH_1488: flagellar motor switch protein G [K02410]
  BALH_1489: conserved hypothetical protein [K02411]
  BALH_1490: flagellum-specific ATP synthase [K02412; EC 7.4.2.8]
  BALH_1502: flagellar motor switch protein [K02416]
  BALH_1472: chemotaxis protein [K02417]
  BALH_1501: flagellar motor switch protein [K02417]
  BALH_1503: flagellar motor switch protein N [K02417]
  BALH_1504: flagellar biosynthetic protein P [K02419]
  BALH_1505: flagellar biosynthetic protein [K02421]
  BALH_1507: flagellar biosynthesis protein [K02400]
  BALH_1506: flagellar biosynthetic protein [K02401]
  BALH_1484: flagellar basal-body rod protein [K02387]
  BALH_1485: flagellar basal-body rod protein [K02388]
  BALH_1493: basal-body rod modification protein [K02389]
  BALH_1494: flagellar hook protein [K02390]
  BALH_1509: flagellar basal-body rod protein [K02392]
  BALH_1479: flagellar hook-associated protein 1 [K02396]
  BALH_1480: flagellar hook-associated protein 3 [K02397]
  BALH_1498: flagellin [K02406]
  BALH_1499: flagellin [K02406]
  BALH_1481: flagellar hook-associated protein 2 [K02407]
  BALH_1482: flagellar protein [K02422]
  motA (BALH_1468): chemotaxis protein, MotA [K02556]
  motA (BALH_4097): chemotaxis protein, MotA [K02556]
  motB (BALH_1469): chemotaxis protein, MotB [K02557]
  motB (BALH_4096): chemotaxis protein, MotB [K02557]
  BALH_0774: amino acid ABC transporter substrate-binding protein, PAAT family [K02424]
  sigA (BALH_3885): RNA polymerase sigma-43 factor [K03086]
  rpoN (BALH_4634): RNA polymerase, sigma 54 subunit, RpoN/SigL [K03092]
